One subsystem of Escherichia_45 (cgj-tang/MAMBO_MCMC_run), a genome-scale metabolic model of Escherichia coli O55:H7 str. CB9615: 10 reactions and 13 genes.
The model file names no subsystems; reactions are grouped by the subsystem or pathway that their identifiers have in BiGG, VMH, KEGG or MetaCyc, so a group may be only a fragment of its pathway.

1. Serine-phosphoethanolamine ethanolaminephosphohydrolase, EC 3.1.4.13
   H2O + Serine phosphoethanolamine <=> L-Serine + H+ + Phosphoethanolamine  (cytosol_0)
   Genes: fig|701177.3.peg.3774

2. CTP:ethanolamine-phosphate cytidylyltransferase, EC 2.7.7.14
   CTP + Phosphoethanolamine <=> PPi + CDPethanolamine  (cytosol_0)
   Genes: fig|701177.3.peg.802

3. sn-Glycero-3-phosphocholine glycerophosphohydrolase, EC 3.1.4.2, 3.1.4.46
   H2O + Glycerophosphocholine => H+ + Glycerol-3-phosphate + Choline  (cytosol_0)
   Genes: (fig|701177.3.peg.4165) or (fig|701177.3.peg.2804)

4. sn-Glycerol-3-phosphate:NADP+ 2-oxidoreductase, EC 1.1.1.94
   NADP + Glycerol-3-phosphate <=> NADPH + H+ + Glycerone-phosphate  (cytosol_0)
   Genes: (fig|701177.3.peg.4373) or (fig|701177.3.peg.4373)

5. sn-Glycerol-3-phosphate:NAD+ 2-oxidoreductase, EC 1.1.1.8, 1.1.1.94
   NAD + Glycerol-3-phosphate <=> NADH + H+ + Glycerone-phosphate  (cytosol_0)
   Genes: (fig|701177.3.peg.4373) or (fig|701177.3.peg.4373)

6. Acyl-CoA:glycerone-phosphate O-acyltransferase, EC 2.3.1.42
   Glycerone-phosphate + Acyl-CoA <=> CoA + Acylglycerone phosphate  (cytosol_0)
   Genes: fig|701177.3.peg.4825

7. sn-Glycerol-3-phosphate:(acceptor) 2-oxidoreductase, EC 1.1.5.3, 1.1.99.5
   FAD + H+ + Glycerol-3-phosphate <=> Glycerone-phosphate + FADH2  (cytosol_0)
   Genes: (fig|701177.3.peg.2807) or (fig|701177.3.peg.4139) or (fig|701177.3.peg.2806)

8. Phosphatidylcholine:sterol O-acyltransferase, EC 2.3.1.43
   Sterol + Lecithin <=> 2-Lysolecithin + Steryl ester  (cytosol_0)
   Genes: fig|701177.3.peg.986

9. sn-Glycero-3-phosphoethanolamine glycerophosphohydrolase, EC 3.1.4.2, 3.1.4.46
   H2O + Glycerophosphoethanolamine => H+ + Glycerol-3-phosphate + Aminoethanol  (cytosol_0)
   Genes: (fig|701177.3.peg.4165) or (fig|701177.3.peg.2804)

10. ethanolamine ammonia lyase acetaldehyde forming, EC 4.3.1.7
   Aminoethanol => NH3 + Acetaldehyde  (cytosol_0)
   Genes: (fig|701177.3.peg.3003) or (fig|701177.3.peg.3002) or (fig|701177.3.peg.1401)

Subsystem: Glycerophospholipid metabolism